A KEGG organism pathway
Organism: Flavobacterium sp. CLA17 (Prokaryotes > Bacteria > Bacteroidota > Flavobacterium)
Genes are placed on KEGG's reference pathway by orthology. The organism may not use every step.
Only part of this genome's gene assignments is listed here.

## Genes
* rpoB (HAV12_018830): DNA-directed RNA polymerase subunit beta [K03043; EC 2.7.7.6]
* rpoC (HAV12_018825): DNA-directed RNA polymerase subunit beta' [K03046; EC 2.7.7.6]

The pathway described above: RNA polymerase - Flavobacterium sp. CLA17
KEGG pathway flav03020
Class: Genetic Information Processing > Transcription
